One subsystem of iBsu1147 (felipeg210303/GEMcompare), a genome-scale metabolic model of Bacillus subtilis subsp. subtilis str. 168: 4 reactions and 5 genes.
The model file names no subsystems; reactions are grouped by the subsystem or pathway that their identifiers have in BiGG, VMH, KEGG or MetaCyc, so a group may be only a fragment of its pathway.

1. Glutathione peroxidase family protein, EC 1.11.1.9
   2 Glutathione + H2O2 -> Glutathione disulfide + 2 H2O  (cytosol)
   Genes: bsaA [BSU21900]

2. Gamma-glutamyltranspeptidase (EC 2.3.2.2);Tripeptide aminopeptidase (EC 3.4.11.4)(BSU38920);Peptidase T (EC 3.4.11.4)(BSU23910)
   Glutathione + H2O <-> Cys-Gly + L-Glutamate  (cytosol)
   Genes: ggt [BSU18410] or yqjE [BSU23910] or pepT [BSU38920]

3. Probable cytosol aminopeptidase (EC 3.4.11.1) (Leucine aminopeptidase) (LAP) (Leucyl aminopeptidase)
   Cys-Gly + H2O <-> L-Cysteine + Glycine  (cytosol)
   Genes: pepA [BSU32050]

4. Probable cytosol aminopeptidase (EC 3.4.11.1) (Leucine aminopeptidase) (LAP) (Leucyl aminopeptidase)
   R-S-Cysteinylglycine + H2O -> S-Substituted L-cysteine + Glycine  (cytosol)
   Genes: pepA [BSU32050]

Subsystem: Glutathione metabolism